AGORA2 Escherichia coli STEC MHI813: Vitamin B6 metabolism
Organism: Escherichia coli STEC MHI813
13 reactions and 13 genes.

1. Erythrose 4-phosphate dehydrogenase, EC 1.2.1.72
   D-Erythrose 4-phosphate + H2O + NAD+ ⇌ 4-Phospho-D-erythronate + 2 H+ + NADH  (cytosol)
   Genes: 754089.3.1367.peg

2. Erythronate 4-phosphate (4per) dehydrogenase, EC 1.1.1.290
   4-Phospho-D-erythronate + NAD+ ⇌ H+ + NADH + 2-Oxo-3-hydroxy-4-phosphobutanoate  (cytosol)
   Genes: 754089.3.1747_4.peg or 754089.3.2513_3.peg

3. O-Phospho-4-hydroxy-L-threonine:2-oxoglutarate aminotransferase, EC 2.6.1.52
   L-glutamate + 2-Oxo-3-hydroxy-4-phosphobutanoate ⇌ 2-Oxoglutarate + O-Phospho-4-hydroxy-L-threonine  (cytosol)
   Genes: 754089.3.793.peg

4. 4-Hydroxy-L-threonine synthase, EC 4.2.3.1
   H2O + O-Phospho-4-hydroxy-L-threonine → 4-Hydroxy-L-threonine + phosphate  (cytosol)
   Genes: BD16_RS00975

5. NAD-dependent threonine 4-phosphate dehydrogenase, EC 1.1.1.262
   NAD+ + O-Phospho-4-hydroxy-L-threonine ⇌ 2-Amino-3-oxo-4-phosphonooxybutyrate + H+ + NADH  (cytosol)
   Genes: 754089.3.4863_6.peg

6. 4-hydroxythreonine-4-phosphate dehydrogenase, EC 1.1.1.262
   2-Amino-3-oxo-4-phosphonooxybutyrate + H+ → 3-Amino-2-oxopropyl phosphate + CO2  (cytosol)

7. pyridoxine 5-phosphate synthase, EC 2.6.99.2
   3-Amino-2-oxopropyl phosphate + 1-deoxy-D-xylulose 5-phosphate → 2 H2O + H+ + Pyridoxine 5-phosphate + phosphate  (cytosol)
   Genes: 754089.3.2796.peg

8. Pyridoxine 5-Phosphate Oxidase, EC 1.4.3.5
   O2 + Pyridoxine 5-phosphate → Hydrogen peroxide + Pyridoxal 5-phosphate  (cytosol)
   Genes: 754089.3.1679.peg

9. pyridoxine 5-phosphate oxidase (anaerboic, EC 1.4.3.5
   NAD+ + Pyridoxine 5-phosphate → H+ + NADH + Pyridoxal 5-phosphate  (cytosol)

10. Pyridoxamine Kinase, EC 2.7.1.35
   ATP + Pyridoxamine → ADP + H+ + Pyridoxamine 5-phosphate  (cytosol)
   Genes: BD16_RS15575 or BD16_RS11115

11. Pyridoxamine 5-Phosphate Oxidase, EC 1.4.3.5
   H2O + O2 + Pyridoxamine 5-phosphate → Hydrogen peroxide + Ammonium + Pyridoxal 5-phosphate  (cytosol)
   Genes: BD16_RS15565

12. Pyridoxal Kinase, EC 2.7.1.35
   ATP + Pyridoxal → ADP + H+ + Pyridoxal 5-phosphate  (cytosol)
   Genes: 754089.3.1677_11.peg or 754089.3.2645_11.peg

13. Pyridoxine Kinase, EC 2.7.1.35
   ATP + Pyridoxine → ADP + H+ + Pyridoxine 5-phosphate  (cytosol)
   Genes: BD16_RS11115 or BD16_RS15575